Glucosinolate biosynthesis in Methanosarcina acetivorans (strain ATCC 35395 / DSM 2834 / JCM 12185 / C2A)
Subsystem of Path2Models BMID000000141989, a genome-scale metabolic model of Methanosarcina acetivorans (strain ATCC 35395 / DSM 2834 / JCM 12185 / C2A). It holds 3 reactions and 2 genes.
The model assigns no subsystems; reactions are grouped by the KEGG pathway of their KEGG reaction, so a group may be only a fragment of its pathway. Arrows are two-way because the pipeline did not curate directions.

reaction | equation | compartment | EC | gene rule | PMID
L-Valine:2-oxoglutarate aminotransferase | 3-methyl-2-oxobutanoate + L-glutamate <-> L-valine zwitterion + 2-oxoglutarate | intracellular | 2.6.1.42, 2.6.1.6 | ilvE [MA4349] or MetaCyc_GI2O_4405_MONOMER | -
L-Isoleucine:2-oxoglutarate aminotransferase | 2-oxoglutarate + L-isoleucine zwitterion <-> (S)-3-methyl-2-oxovalerate + L-glutamate | intracellular | 2.6.1.42, 2.6.1.67 | ilvE [MA4349] or MetaCyc_GI2O_4405_MONOMER | -
L-Leucine:2-oxoglutarate aminotransferase | 4-methyl-2-oxopentanoate + L-glutamate <-> L-leucine zwitterion + 2-oxoglutarate | intracellular | 2.6.1.42, 2.6.1.6, 2.6.1.67 | ilvE [MA4349] or MetaCyc_GI2O_4405_MONOMER | -

Genes: ilvE, MetaCyc_GI2O_4405_MONOMER